A KEGG organism pathway
Organism: Brucella sp. JSBI001 (Prokaryotes > Bacteria > Alphaproteobacteria > Brucella)
Projected from a reference pathway through KEGG orthologs, so not all of it need apply to this organism.
Only part of this genome's gene assignments is listed here.

[Interactions and regulation (reference wiring, genes placed by orthology)]
  Nitrogen is linked to ptsN (relation type not given).
  D-Sorbitol is linked to the complex of LJ361_12950 [srlE] + LJ361_12945 [srlB] (relation type not given).
  The complex of LJ361_12950 [srlE] + LJ361_12945 [srlB] is linked to Sorbitol 6-phosphate (relation type not given).

[Genes]
  LJ361_12945: PTS cellobiose transporter subunit IIB [K02781; EC 2.7.1.198]
  LJ361_12950: PTS glucitol/sorbitol transporter subunit IIB [K02782; EC 2.7.1.198]
  ptsN (LJ361_00885): nitrogen PTS system EIIA component [K02806; EC 2.7.1.-]
  ptsP (LJ361_12940): phosphoenolpyruvate-protein phosphotransferase (PTS system enzyme I) [K08483; EC 2.7.3.9]
  ptsP (LJ361_21465): phosphotransferase system, enzyme I, PtsP [K08484; EC 2.7.3.9]

The pathway described above: Phosphotransferase system (PTS) - Brucella sp. JSBI001
KEGG pathway bruc02060
Class: Environmental Information Processing > Membrane transport
